Citrate cycle (TCA cycle) in Caulobacter vibrioides CB15
Subsystem of Caulobacter crescentus CB15 (ModelSEED/ProjectNotebooks), a genome-scale metabolic model of Caulobacter vibrioides CB15. It holds 11 reactions and 10 genes.
The model file names no subsystems; reactions are grouped by the subsystem or pathway that their identifiers have in BiGG, VMH, KEGG or MetaCyc, so a group may be only a fragment of its pathway.

1. (S)-Malate hydro-lyase, EC 4.2.1.2
   L-Malate ⇌ Fumarate + H2O  (cytosol)
   Genes: peg_2092

2. isocitrate hydro-lyase, EC 4.2.1.3
   Isocitrate ⇌ H2O + cis-Aconitate  (cytosol)
   Genes: peg_3641

3. citrate hydro-lyase, EC 4.2.1.3, 4.2.1.4
   Citrate ⇌ H2O + cis-Aconitate  (cytosol)
   Genes: peg_3641

4. Isocitrate:NADP+ oxidoreductase (decarboxylating), EC 1.1.1.42
   NADP + Isocitrate ⇌ Oxalosuccinate + NADPH + H+  (cytosol)
   Genes: peg_2505

5. Oxalosuccinate:NADP+ oxidoreductase (decarboxylating), EC 1.1.1.42, 4.1.1.-
   Oxalosuccinate + H+ → 2-Oxoglutarate + CO2  (cytosol)
   Genes: peg_2505

6. 2-Oxoglutarate:Thiamin diphosphate 2-oxidoreductase(decarboxylating, EC 1.2.4.2
   H+ + 2-Oxoglutarate + TPP → CO2 + 3-Carboxy-1-hydroxypropyl-ThPP  (cytosol)
   Genes: peg_338

7. 3-Carboxy-1-hydroxypropyl-ThPP:lipoamde, EC 1.2.4.2
   3-Carboxy-1-hydroxypropyl-ThPP + Lipoamide ⇌ TPP + S-Succinyldihydrolipoamide  (cytosol)
   Genes: peg_338

8. succinyl-CoA:enzyme N6-(dihydrolipoyl)lysine S-succinyltransferase, EC 2.3.1.61
   Dihydrolipoamide + Succinyl-CoA ⇌ CoA + S-Succinyldihydrolipoamide  (cytosol)
   Genes: peg_339

9. Succinate:CoA ligase (ADP-forming), EC 6.2.1.5
   ATP + CoA + Succinate ⇌ Succinyl-CoA + Phosphate + ADP  (cytosol)
   Genes: peg_336 and peg_337

10. (S)-malate:NAD+ oxidoreductase, EC 1.1.1.299, 1.1.1.37
   L-Malate + NAD ⇌ NADH + Oxaloacetate + H+  (cytosol)
   Genes: peg_3629

11. Citrate oxaloacetate-lyase ((pro-3S)-CH2COO- -> acetyl-CoA), EC 2.3.3.1, 2.3.3.16, 2.3.3.3
   H2O + Oxaloacetate + Acetyl-CoA → Citrate + H+ + CoA  (cytosol)
   Genes: peg_1893 or peg_3616

Genes: peg_3641, peg_2092, peg_339, peg_2505, peg_338, peg_336, peg_337, peg_1893, peg_3616, peg_3629